Carbohydrates and related molecules in an organism or community that the file does not name
Subsystem of E_coli_H10407 (behzadk/ParaGEM), a genome-scale metabolic model of an organism or community that the file does not name. It holds 5 reactions and 2 genes.
The model file names no subsystems; reactions are grouped by the subsystem or pathway that their identifiers have in BiGG, VMH, KEGG or MetaCyc, so a group may be only a fragment of its pathway.

1. Beta glucosidase  cellobiose, EC 3.2.1.21, 3.2.1.74
   H2O + Cellobiose => 2 D-Glucose  (extracellular space)
   Genes: CBJ03516_1

2. Beta glucosidase  methyl alpha D glucoside, EC 3.2.1.21
   H2O + Alpha Methyl D glucoside => D-Glucose + Methanol  (extracellular space)
   Genes: CBJ03516_1

3. Beta glucosidase, EC 3.2.1.21
   H2O + Beta Methylglucoside => D-Glucose + Methanol  (extracellular space)
   Genes: CBJ03516_1

4. Gluconokinase, EC 2.7.1.12
   ATP + D Gluconate => 6-Phospho-D-gluconate + ADP + H+  (cytosol)

5. B phosphoglucomutase, EC 5.4.2.6
   Beta D glucose 6 phosphate <=> Beta D Glucose 1 phosphate  (cytosol)
   Genes: CBJ00924_1

Genes: CBJ03516_1, CBJ00924_1